L_lactis_3A (DriesClose/Validation-PaRMMoSaHN): iso-bile acids biosynthesis II
Organism: an organism or community that the file does not name
4 reactions and 2 genes.

1. lithocholate dehydrogenase (rxn23106_c0), EC 1.1.1.392
   NADP + Lithocholate ⇌ H+ + NADPH + 3-Oxo-5beta-cholanate  (cytosol)
   Genes: EABAIN_04195

2. 3beta-hydroxycholanate 3-dehydrogenase (NADP+) forming isoLCA (rxn42689_c0), EC 1.1.1.357
   NADP + Isolithocholate ⇌ H+ + NADPH + 3-Oxo-5beta-cholanate  (cytosol)
   Genes: EABAIN_04295

3. 3alpha-hydroxycholanate dehydrogenase (NADP+) utilizing DCA (rxn44816_c0), EC 1.1.1.392
   NADP + Deoxycholate ⇌ H+ + NADPH + (5beta,12alpha)-12-hydroxy-3-oxocholan-24-oate  (cytosol)
   Genes: EABAIN_04195

4. 3beta-hydroxycholanate 3-dehydrogenase (NADP+) forming isoDCA (rxn48035_c0), EC 1.1.1.357
   NADP + 3beta,12alpha-dihydroxy-5beta-cholan-24-oate ⇌ H+ + NADPH + (5beta,12alpha)-12-hydroxy-3-oxocholan-24-oate  (cytosol)
   Genes: EABAIN_04295